Fatty acid synthesis in Clostridioides difficile ATCC 9689
Subsystem of AGORA2 Clostridioides difficile ATCC 9689, a genome-scale metabolic model of Clostridioides difficile ATCC 9689, version 2.01. It holds 109 reactions and 8 genes.

reaction | equation | compartment | EC | gene rule | PMID
3OAS10M11: 10-methyl-undecanoyl-ACPmalonyl-[acyl-carrier-protein] C-acyltransferase (decarboxylating) | 10-methyl-undecanoyl-ACP + H+ + Malonyl-[acyl-carrier protein] → 12-methyl-3-oxo-tridecanoyl-ACP + acyl carrier protein + CO2 | cytosol | 2.3.1.41 | M018_RS0107620 and M018_RS0107595 | -
3OAR12M13: 12-methyl-3-oxo-tridecanoyl-ACPNADP+ oxidoreductase | 12-methyl-3-oxo-tridecanoyl-ACP + H+ + NADPH ⇌ 12-methyl-3-hydroxy-tridecanoyl-ACP + NADP+ | cytosol | 1.1.1.100 | M018_RS0107610 or M018_RS0102615 or M018_RS0115620 | -
3OAS12M13: 12-methyl-tridecanoyl-ACPmalonyl-[acyl-carrier-protein] C-acyltransferase (decarboxylating) | 12-methyl-tridecanoyl-ACP + H+ + Malonyl-[acyl-carrier protein] → 14-methyl-3-oxo-pentadecanoyl-ACP + acyl carrier protein + CO2 | cytosol | 2.3.1.41 | M018_RS0107595 and M018_RS0107620 | -
3OAR14M15: 14-methyl-3-oxo-pentadecanoyl-ACPNADP+ oxidoreductase | 14-methyl-3-oxo-pentadecanoyl-ACP + H+ + NADPH ⇌ 14-methyl-3-hydroxy-pentadecanoyl-ACP + NADP+ | cytosol | 1.1.1.100 | M018_RS0107610 or M018_RS0102615 or M018_RS0115620 | -
3OAS2M3: 2-methylpropionyl-ACPmalonyl-[acyl-carrier-protein] C-acyltransferase (decarboxylating) | 2-methylpropionyl-ACP,isobutyryl-ACP + H+ + Malonyl-[acyl-carrier protein] → 4-methyl-3-oxo-pentanoyl-ACP + acyl carrier protein + CO2 | cytosol | 2.3.1.41 | M018_RS0107595 and M018_RS0107620 | -
3OAR4M5: 4-methyl-3-oxo-pentanoyl-ACPNADP+ oxidoreductase | 4-methyl-3-oxo-pentanoyl-ACP + H+ + NADPH ⇌ 4-methyl-3-hydroxy-pentanoyl-ACP + NADP+ | cytosol | 1.1.1.100 | M018_RS0115620 or M018_RS0102615 or M018_RS0107610 | -
3OAS3M4: 3-methylbutanoyl-ACPmalonyl-[acyl-carrier-protein] C-acyltransferase (decarboxylating) | 3-methylbutanoyl-ACP,isovaleryl-ACP + H+ + Malonyl-[acyl-carrier protein] → 5-methyl-3-oxo-hexanoyl-ACP + acyl carrier protein + CO2 | cytosol | 2.3.1.41 | M018_RS0107620 and M018_RS0107595 | -
3OAR5M6: 5-methyl-3-oxo-hexanoyl-ACPNADP+ oxidoreductase | 5-methyl-3-oxo-hexanoyl-ACP + H+ + NADPH ⇌ 5-methyl-3-hydroxy-hexanoyl-ACP + NADP+ | cytosol | 1.1.1.100 | M018_RS0115620 or M018_RS0102615 or M018_RS0107610 | -
3HAD5M6: 5-methyl-3-hydroxy-hexanoyl-ACP hydro-lyase | 5-methyl-3-hydroxy-hexanoyl-ACP → 5-methyl-trans-hex-2-enoyl-ACP + H2O | cytosol | 4.2.1.59 | - | -
EAR5M6x: 5-methyl-trans-hex-2-enoyl-ACPNAD+ oxidoreductase (A-specific) | 5-methyl-trans-hex-2-enoyl-ACP + H+ + NADH → 5-methyl-hexanoyl-ACP + NAD+ | cytosol | 1.3.1.9 | - | -
3OAS5M6: 5-methyl-hexanoyl-ACPmalonyl-[acyl-carrier-protein] C-acyltransferase (decarboxylating) | 5-methyl-hexanoyl-ACP + H+ + Malonyl-[acyl-carrier protein] → 7-methyl-3-oxo-octanoyl-ACP + acyl carrier protein + CO2 | cytosol | 2.3.1.41 | M018_RS0107620 and M018_RS0107595 | -
3OAR7M8: 7-methyl-3-oxo-octanoyl-ACPNADP+ oxidoreductase | 7-methyl-3-oxo-octanoyl-ACP + H+ + NADPH ⇌ 7-methyl-3-hydroxy-octanoyl-ACP + NADP+ | cytosol | 1.1.1.100 | M018_RS0107610 or M018_RS0115620 or M018_RS0102615 | -
3HAD7M8: 7-methyl-3-hydroxy-octanoyl-ACP hydro-lyase | 7-methyl-3-hydroxy-octanoyl-ACP → 7-methyl-trans-oct-2-enoyl-ACP + H2O | cytosol | 4.2.1.59 | - | -
EAR7M8: 7mtoct2eACP[c][e]:nad[c]P+ oxidoreductase (A-specific) | 7-methyl-trans-oct-2-enoyl-ACP + H+ + NADPH → 7-methyl-octanoyl-ACP + NADP+ | cytosol | 1.3.1.10 | - | -
3OAS7M8: 7-methyl-octanoyl-ACPmalonyl-[acyl-carrier-protein] C-acyltransferase (decarboxylating) | 7-methyl-octanoyl-ACP + H+ + Malonyl-[acyl-carrier protein] → 9-methyl-3-oxo-decanoyl-ACP + acyl carrier protein + CO2 | cytosol | 2.3.1.41 | M018_RS0107595 and M018_RS0107620 | -
3OAR9M10: 9-methyl-3-oxo-decanoyl-ACPNADP+ oxidoreductase | 9-methyl-3-oxo-decanoyl-ACP + H+ + NADPH ⇌ 9-methyl-3-hydroxy-decanoyl-ACP + NADP+ | cytosol | 1.1.1.100 | M018_RS0115620 or M018_RS0102615 or M018_RS0107610 | -
3HAD9M10: 9-methyl-3-hydroxy-decanoyl-ACP hydro-lyase | 9-methyl-3-hydroxy-decanoyl-ACP → 9-methyl-trans-dec-2-enoyl-ACP + H2O | cytosol | 4.2.1.59 | - | -
EAR9M10: 9mtdec2eACP[c][e]:nad[c]P+ oxidoreductase (A-specific | 9-methyl-trans-dec-2-enoyl-ACP + H+ + NADPH → 9-methyl-decanoyl-ACP + NADP+ | cytosol | 1.3.1.10 | - | -
3OAS9M10: 9-methyl-decanoyl-ACPmalonyl-[acyl-carrier-protein] C-acyltransferase (decarboxylating) | 9-methyl-decanoyl-ACP + H+ + Malonyl-[acyl-carrier protein] → 11-methyl-3-oxo-dodecanoyl-ACP + acyl carrier protein + CO2 | cytosol | 2.3.1.41 | M018_RS0107620 and M018_RS0107595 | -
3OAR11M12: 11-methyl-3-oxo-dodecanoyl-ACPNADP+ oxidoreductase | 11-methyl-3-oxo-dodecanoyl-ACP + H+ + NADPH ⇌ 11-methyl-3-hydroxy-dodecanoyl-ACP + NADP+ | cytosol | 1.1.1.100 | M018_RS0107610 or M018_RS0115620 or M018_RS0102615 | -
3HAD11M12: 11-methyl-3-hydroxy-dodecanoyl-ACP hydro-lyase | 11-methyl-3-hydroxy-dodecanoyl-ACP → 11-methyl-trans-dodec-2-enoyl-ACP + H2O | cytosol | 4.2.1.59 | - | -
EAR11M12: 11mtddec2eACP[c][e]:nad[c]P+ oxidoreductase (A-specific) | 11-methyl-trans-dodec-2-enoyl-ACP + H+ + NADPH → 11-methyl-dodecanoyl-ACP + NADP+ | cytosol | 1.3.1.10 | - | -
3OAS11M12: 11-methyl-dodecanoyl-ACPmalonyl-[acyl-carrier-protein] C-acyltransferase (decarboxylating) | 11-methyl-dodecanoyl-ACP + H+ + Malonyl-[acyl-carrier protein] → 13-methyl-3-oxo-tetra-decanoyl-ACP + acyl carrier protein + CO2 | cytosol | 2.3.1.41 | M018_RS0107595 and M018_RS0107620 | -
3OAR13M14: 13-methyl-3-oxo-tetra-decanoyl-ACPNADP+ oxidoreductase | 13-methyl-3-oxo-tetra-decanoyl-ACP + H+ + NADPH ⇌ 13-methyl-3-hydroxy-tetra-decanoyl-ACP + NADP+ | cytosol | 1.1.1.100 | M018_RS0107610 or M018_RS0102615 or M018_RS0115620 | -
3HAD13M14: 13-methyl-3-hydroxy-tetra-decanoyl-ACP hydro-lyase | 13-methyl-3-hydroxy-tetra-decanoyl-ACP → 13-methyl-trans-tetra-dec-2-enoyl-ACP + H2O | cytosol | 4.2.1.59 | - | -
EAR13M14: 13mtmrs2eACP[c][e]:nad[c]P+ oxidoreductase (A-specific) | 13-methyl-trans-tetra-dec-2-enoyl-ACP + H+ + NADPH → 13-methyl-tetra-decanoyl-ACP + NADP+ | cytosol | 1.3.1.10 | - | -
3OAS13M14: 13-methyl-tetra-decanoyl-ACPmalonyl-[acyl-carrier-protein] C-acyltransferase (decarboxylating) | 13-methyl-tetra-decanoyl-ACP + H+ + Malonyl-[acyl-carrier protein] → 15-methyl-3-oxo-hexa-decanoyl-ACP + acyl carrier protein + CO2 | cytosol | 2.3.1.41 | M018_RS0107620 and M018_RS0107595 | -
3OAR15M16: 15-methyl-3-oxo-hexa-decanoyl-ACPNADP+ oxidoreductase | 15-methyl-3-oxo-hexa-decanoyl-ACP + H+ + NADPH ⇌ 15-methyl-3-hydroxy-hexa-decanoyl-ACP + NADP+ | cytosol | 1.1.1.100 | M018_RS0102615 or M018_RS0115620 or M018_RS0107610 | -
3HAD15M16: 15-methyl-3-hydroxy-hexa-decanoyl-ACP hydro-lyase | 15-methyl-3-hydroxy-hexa-decanoyl-ACP → 15-methyl-trans-hexa-dec-2-enoyl-ACP + H2O | cytosol | 4.2.1.59 | - | -
EAR15M16: 15mtpalm2eACP[c][e]:nad[c]P+ oxidoreductase (A-specific) | 15-methyl-trans-hexa-dec-2-enoyl-ACP + H+ + NADPH → 15-methyl-hexa-decanoyl-ACP + NADP+ | cytosol | 1.3.1.10 | - | -
3OAS4M3O6: 4-methyl-3-oxo-hexanoyl-ACPmalonyl-[acyl-carrier-protein] C-acyltransferase (decarboxylating) | 2-methylbutanoyl-ACP,2-methylbutyryl-ACP + H+ + Malonyl-[acyl-carrier protein] → 4-methyl-3-oxo-hexanoyl-ACP + acyl carrier protein + CO2 | cytosol | 2.3.1.41 | M018_RS0107620 and M018_RS0107595 | -
3OAR4M6: 4-methyl-3-oxo-hexanoyl-ACPNADP+ oxidoreductase | 4-methyl-3-oxo-hexanoyl-ACP + H+ + NADPH ⇌ 4-methyl-3-hydroxy-hexanoyl-ACP + NADP+ | cytosol | 1.1.1.100 | M018_RS0102615 or M018_RS0115620 or M018_RS0107610 | -
3HAD4M6: 4-methyl-3-hydroxy-hexanoyl-ACP hydro-lyase | 4-methyl-3-hydroxy-hexanoyl-ACP → 4-methyl-trans-hex-2-enoyl-ACP + H2O | cytosol | 4.2.1.59 | - | -
EAR4M6x: 4-methyl-trans-hex-2-enoyl-ACPNAD+ oxidoreductase (A-specific) | 4-methyl-trans-hex-2-enoyl-ACP + H+ + NADH → 4-methyl-hexanoyl-ACP + NAD+ | cytosol | 1.3.1.9 | - | -
3OAS4M6: 4-methyl-hexanoyl-ACPmalonyl-[acyl-carrier-protein] C-acyltransferase (decarboxylating) | 4-methyl-hexanoyl-ACP + H+ + Malonyl-[acyl-carrier protein] → 6-methyl-3-oxo-octanoyl-ACP + acyl carrier protein + CO2 | cytosol | 2.3.1.41 | M018_RS0107595 and M018_RS0107620 | -
3OAR6M8: 6-methyl-3-oxo-octanoyl-ACPNADP+ oxidoreductase | 6-methyl-3-oxo-octanoyl-ACP + H+ + NADPH ⇌ 6-methyl-3-hydroxy-octanoyl-ACP + NADP+ | cytosol | 1.1.1.100 | M018_RS0115620 or M018_RS0102615 or M018_RS0107610 | -
3HAD6M8: 6-methyl-3-hydroxy-octanoyl-ACP hydro-lyase | 6-methyl-3-hydroxy-octanoyl-ACP → 6-methyl-trans-oct-2-enoyl-ACP + H2O | cytosol | 4.2.1.59 | - | -
EAR6M8x: 6-methyl-trans-oct-2-enoyl-ACPNAD+ oxidoreductase (A-specific) | 6-methyl-trans-oct-2-enoyl-ACP + H+ + NADH → 6-methyl-octanoyl-ACP + NAD+ | cytosol | 1.3.1.9 | - | -
3OAS6M8: 6-methyl-octanoyl-ACPmalonyl-[acyl-carrier-protein] C-acyltransferase (decarboxylating) | 6-methyl-octanoyl-ACP + H+ + Malonyl-[acyl-carrier protein] → 8-methyl-3-oxo-decanoyl-ACP + acyl carrier protein + CO2 | cytosol | 2.3.1.41 | M018_RS0107595 and M018_RS0107620 | -
3OAR8M10: 8-methyl-3-oxo-decanoyl-ACPNADP+ oxidoreductase | 8-methyl-3-oxo-decanoyl-ACP + H+ + NADPH ⇌ 8-methyl-3-hydroxy-decanoyl-ACP + NADP+ | cytosol | 1.1.1.100 | M018_RS0107610 or M018_RS0115620 or M018_RS0102615 | -
3HAD8M10: 8-methyl-3-hydroxy-decanoyl-ACP hydro-lyase | 8-methyl-3-hydroxy-decanoyl-ACP → 8-methyl-trans-dec-2-enoyl-ACP + H2O | cytosol | 4.2.1.59 | - | -
EAR8M10: 8mtdec2eACP[c][e]:nad[c]P+ oxidoreductase (A-specific) | 8-methyl-trans-dec-2-enoyl-ACP + H+ + NADPH → 8-methyl-decanoyl-ACP + NADP+ | cytosol | 1.3.1.10 | - | -
3OAS8M10: 8-methyl-decanoyl-ACPmalonyl-[acyl-carrier-protein] C-acyltransferase (decarboxylating) | 8-methyl-decanoyl-ACP + H+ + Malonyl-[acyl-carrier protein] → 10-methyl-3-oxo-dodecanoyl-ACP + acyl carrier protein + CO2 | cytosol | 2.3.1.41 | M018_RS0107595 and M018_RS0107620 | -
3OAR10M12: 10-methyl-3-oxo-dodecanoyl-ACPNADP+ oxidoreductase | 10-methyl-3-oxo-dodecanoyl-ACP + H+ + NADPH ⇌ 10-methyl-3-hydroxy-dodecanoyl-ACP + NADP+ | cytosol | 1.1.1.100 | M018_RS0107610 or M018_RS0102615 or M018_RS0115620 | -
3HAD10M12: 10-methyl-3-hydroxy-dodecanoyl-ACP hydro-lyase | 10-methyl-3-hydroxy-dodecanoyl-ACP → 10-methyl-trans-dodec-2-enoyl-ACP + H2O | cytosol | 4.2.1.59 | - | -
EAR10M12: 10mtddec2eACP[c][e]:nad[c]P+ oxidoreductase (A-specific) | 10-methyl-trans-dodec-2-enoyl-ACP + H+ + NADPH → 10-methyl-dodecanoyl-ACP + NADP+ | cytosol | 1.3.1.10 | - | -
3OAS10M12: 10-methyl-dodecanoyl-ACPmalonyl-[acyl-carrier-protein] C-acyltransferase (decarboxylating) | 10-methyl-dodecanoyl-ACP + H+ + Malonyl-[acyl-carrier protein] → 12-methyl-3-oxo-tetra-decanoyl-ACP + acyl carrier protein + CO2 | cytosol | 2.3.1.41 | M018_RS0107595 and M018_RS0107620 | -
3OAR12M14: 12-methyl-3-oxo-tetra-decanoyl-ACPNADP+ oxidoreductase | 12-methyl-3-oxo-tetra-decanoyl-ACP + H+ + NADPH ⇌ 12-methyl-3-hydroxy-tetra-decanoyl-ACP + NADP+ | cytosol | 1.1.1.100 | M018_RS0115620 or M018_RS0102615 or M018_RS0107610 | -
3HAD12M14: 12-methyl-3-hydroxy-tetra-decanoyl-ACP hydro-lyase | 12-methyl-3-hydroxy-tetra-decanoyl-ACP → 12-methyl-trans-tetra-dec-2-enoyl-ACP + H2O | cytosol | 4.2.1.59 | - | -
EAR12M14: 12mtmrs2eACP[c][e]:nad[c]P+ oxidoreductase (A-specific) | 12-methyl-trans-tetra-dec-2-enoyl-ACP + H+ + NADPH → 12-methyl-tetra-decanoyl-ACP + NADP+ | cytosol | 1.3.1.10 | - | -
3OAS12M14: 12-methyl-tetra-decanoyl-ACPmalonyl-[acyl-carrier-protein] C-acyltransferase (decarboxylating) | 12-methyl-tetra-decanoyl-ACP + H+ + Malonyl-[acyl-carrier protein] → 14-methyl-3-oxo-hexa-decanoyl-ACP + acyl carrier protein + CO2 | cytosol | 2.3.1.41 | M018_RS0107595 and M018_RS0107620 | -
3OAR14M16: 14-methyl-3-oxo-hexa-decanoyl-ACPNADP+ oxidoreductase | 14-methyl-3-oxo-hexa-decanoyl-ACP + H+ + NADPH ⇌ 14-methyl-3-hydroxy-hexa-decanoyl-ACP + NADP+ | cytosol | 1.1.1.100 | M018_RS0107610 or M018_RS0115620 or M018_RS0102615 | -
3HAD14M16: 14-methyl-3-hydroxy-hexa-decanoyl-ACP hydro-lyase | 14-methyl-3-hydroxy-hexa-decanoyl-ACP → 14-methyl-trans-hexa-dec-2-enoyl-ACP + H2O | cytosol | 4.2.1.59 | - | -
EAR14M16x: 14-methyl-trans-hexa-dec-2-enoyl-ACPNAD+ oxidoreductase (A-specific) | 14-methyl-trans-hexa-dec-2-enoyl-ACP + H+ + NADH → 14-methyl-hexa-decanoyl-ACP + NAD+ | cytosol | 1.3.1.9 | - | -
3OAS4M5: 4-methyl-pentanoyl-ACPmalonyl-[acyl-carrier-protein] C-acyltransferase (decarboxylating) | 4-methyl-pentanoyl-ACP + H+ + Malonyl-[acyl-carrier protein] → 6-methyl-3-oxo-heptanoyl-ACP + acyl carrier protein + CO2 | cytosol | 2.3.1.41 | M018_RS0107595 and M018_RS0107620 | -
3OAR6M7: 6-methyl-3-oxo-heptanoyl-ACPNADP+ oxidoreductase | 6-methyl-3-oxo-heptanoyl-ACP + H+ + NADPH ⇌ 6-methyl-3-hydroxy-heptanoyl-ACP + NADP+ | cytosol | 1.1.1.100 | M018_RS0102615 or M018_RS0115620 or M018_RS0107610 | -
3OAS6M7: 6-methyl-heptanoyl-ACPmalonyl-[acyl-carrier-protein] C-acyltransferase (decarboxylating) | 6-methyl-heptanoyl-ACP + H+ + Malonyl-[acyl-carrier protein] → 8-methyl-3-oxo-nonanoyl-ACP + acyl carrier protein + CO2 | cytosol | 2.3.1.41 | M018_RS0107595 and M018_RS0107620 | -
3OAR8M9: 8-methyl-3-oxo-nonanoyl-ACPNADP+ oxidoreductase | 8-methyl-3-oxo-nonanoyl-ACP + H+ + NADPH ⇌ 8-methyl-3-hydroxy-nonanoyl-ACP + NADP+ | cytosol | 1.1.1.100 | M018_RS0102615 or M018_RS0115620 or M018_RS0107610 | -
3OAS8M9: 8-methyl-nonanoyl-ACPmalonyl-[acyl-carrier-protein] C-acyltransferase (decarboxylating) | 8-methyl-nonanoyl-ACP + H+ + Malonyl-[acyl-carrier protein] → 10-methyl-3-oxo-undecanoyl-ACP + acyl carrier protein + CO2 | cytosol | 2.3.1.41 | M018_RS0107620 and M018_RS0107595 | -
3OAR10M11: 10-methyl-3-oxo-undecanoyl-ACPNADP+ oxidoreductase | 10-methyl-3-oxo-undecanoyl-ACP + H+ + NADPH ⇌ 10-methyl-3-hydroxy-undecanoyl-ACP + NADP+ | cytosol | 1.1.1.100 | M018_RS0115620 or M018_RS0102615 or M018_RS0107610 | -
ECOAH12: 3-hydroxyacyl-CoA dehydratase (3-hydroxyisobutyryl-CoA) | 2-Methylprop-2-enoyl-CoA + H2O → (S)-3-Hydroxyisobutyryl-CoA | cytosol | 4.2.1.17 | - | -
ECOAH1R: 3-hydroxyacyl-CoA ((R)-3-hydroxybutanoyl-CoA) | (R)-3-hydroxybutanoyl-CoA(4-) ⇌ crotonoyl-CoA(4-) + H2O | cytosol | 4.2.1.55 | M018_RS0116900 or M018_RS0107085 | -
ECOAH1: 3-hydroxyacyl-CoA dehydratase (3-hydroxybutanoyl-CoA) | (S)-3-hydroxybutanoyl-CoA(4-) ⇌ crotonoyl-CoA(4-) + H2O | cytosol | 4.2.1.17 | - | -
ECOAH9: 2-Methylprop-2-enoyl-CoA (2-Methylbut-2-enoyl-CoA) | 2-methylcrotonoyl-CoA(4-) + H2O ⇌ (2S,3S)-3-hydroxy-2-methylbutanoyl-CoA(4-) | cytosol | 4.2.1.17 | - | -
HACD9: 3-hydroxyacyl-CoA dehydrogenase (2-Methylacetoacetyl-CoA) | (2S,3S)-3-hydroxy-2-methylbutanoyl-CoA(4-) + NAD+ ⇌ 2-methylacetoacetyl-CoA(4-) + H+ + NADH | cytosol | 1.1.1.35 | - | -
FACOAL140i: Fatty-Acid- Coenzyme A Ligase (Tetradecanoate) | ATP + CoA + tetradecanoate (n-C14:0) → AMP + Diphosphate + Tetradecanoyl-CoA (n-C14:0CoA) | cytosol | 6.2.1.3 | M018_RS0104105 | -
FACOAL160i: C160 Fatty Acid Activation | ATP + CoA + Hexadecanoate (n-C16:0) → AMP + Palmitoyl-CoA (n-C16:0CoA) + Diphosphate | cytosol | 6.2.1.3 | M018_RS0104105 | -
FACOAL161: Fatty-Acid- Coenzyme A Ligase (Hexadecenoate) | ATP + CoA + Hexadecenoate (n-C16:1) ⇌ AMP + Hexadecenoyl-CoA (n-C16:1CoA) + Diphosphate | cytosol | - | M018_RS0104105 | -
FACOAL180i: C180 Fatty Acid Activation | ATP + CoA + octadecanoate (n-C18:0) → AMP + Diphosphate + Stearoyl-CoA (n-C18:0CoA) | cytosol | 6.2.1.3 | M018_RS0104105 | -
FACOAL181i: C181 Fatty Acid Activation | ATP + CoA + octadecenoate (n-C18:1) → AMP + Octadecenoyl-CoA (n-C18:1CoA) + Diphosphate | cytosol | 6.2.1.3 | M018_RS0104105 | -
FACOALAI15: fatty-acid--CoA ligase (ANTEISO15) | ATP + CoA + Fatty acid (Anteiso-C15:0) ⇌ fa4coa,Anteiso-C15:0 CoA Anteisopentadecanoyl-CoA + AMP + Diphosphate | cytosol | 6.2.1.3 | M018_RS0104105 | -
FACOALAI17: fatty-acid--CoA ligase (ANTEISO17) | ATP + CoA + Fatty acid (Anteiso-C17:0) ⇌ fa12coa,Anteiso-C17:0 CoA Anteisoheptadecanoyl-CoA + AMP + Diphosphate | cytosol | 6.2.1.3 | M018_RS0104105 | -
FACOALI14: fatty-acid--CoA ligase (ISO14) | ATP + CoA + Fatty acid (Iso-C14:0) ⇌ AMP + fa1coa,Iso-C14:0 CoA Isotetradecanoyl-CoA + Diphosphate | cytosol | 6.2.1.3 | M018_RS0104105 | -
FACOALI15: fatty-acid--CoA ligase (ISO15) | ATP + CoA + Fatty acid (Iso-C15:0) ⇌ AMP + fa3coa,Iso-C15:0 CoA Isopentadecanoyl-CoA + Diphosphate | cytosol | 6.2.1.3 | M018_RS0104105 | -
FACOALI16: fatty-acid--CoA ligase (ISO16) | ATP + CoA + Fatty acid (iso-C16:0) ⇌ AMP + fa6coa,Iso-C16:0 CoA Isohexadecanoyl-CoA + Diphosphate | cytosol | 6.2.1.3 | M018_RS0104105 | -
FACOALI17: fatty-acid--CoA ligase (ISO17) | ATP + CoA + Fatty acid (Iso-C17:0) ⇌ AMP + fa11coa, Iso-C17:0 CoA Isoheptadecanoyl-CoA + Diphosphate | cytosol | 6.2.1.3 | M018_RS0104105 | -
HACD1: 3-hydroxyacyl-CoA dehydrogenase (acetoacetyl-CoA) | Acetoacetyl-CoA + H+ + NADH ⇌ (S)-3-hydroxybutanoyl-CoA(4-) + NAD+ | cytosol | 1.1.1.35 | - | -
KAS14: beta-ketoacyl-ACP synthase | Acetyl-ACP + H+ + Malonyl-[acyl-carrier protein] → acyl carrier protein + Acetoacetyl-ACP + CO2 | cytosol | 2.3.1.41 | M018_RS0107595 and M018_RS0107620 | -
3OAR40: 3-oxoacyl-[acyl-carrier-protein] reductase (n-C4:0) | Acetoacetyl-ACP + H+ + NADPH ⇌ (3R)-3-Hydroxyacyl-[acyl-carrier protein] + NADP+ | cytosol | 1.1.1.100 | M018_RS0115620 or M018_RS0102615 or M018_RS0107610 | -
3HAD40: 3-hydroxyacyl-[acyl-carrier-protein] dehydratase (n-C4:0) | (3R)-3-Hydroxyacyl-[acyl-carrier protein] → But-2-enoyl-[acyl-carrier protein] + H2O | cytosol | 4.2.1.59 | - | -
EAR40x: enoyl-[acyl-carrier-protein] reductase (NADH) (n-C4:0) | But-2-enoyl-[acyl-carrier protein] + H+ + NADH → Butyryl-ACP (n-C4:0ACP) + NAD+ | cytosol | 1.3.1.9 | - | -
3OAS60: 3-oxoacyl-[acyl-carrier-protein] synthase (n-C6:0) | Butyryl-ACP (n-C4:0ACP) + H+ + Malonyl-[acyl-carrier protein] → 3-Oxohexanoyl-[acyl-carrier protein] + acyl carrier protein + CO2 | cytosol | 2.3.1.41 | M018_RS0107620 and M018_RS0107595 | -
3OAR60: 3-oxoacyl-[acyl-carrier-protein] reductase (n-C6:0) | 3-Oxohexanoyl-[acyl-carrier protein] + H+ + NADPH ⇌ (R)-3-Hydroxyhexanoyl-[acyl-carrier protein] + NADP+ | cytosol | 1.1.1.100 | M018_RS0115620 or M018_RS0102615 or M018_RS0107610 | -
3HAD60: 3-hydroxyacyl-[acyl-carrier-protein] dehydratase (n-C6:0) | (R)-3-Hydroxyhexanoyl-[acyl-carrier protein] → H2O + trans-Hex-2-enoyl-[acyl-carrier protein] | cytosol | 4.2.1.59 | - | -
EAR60x: enoyl-[acyl-carrier-protein] reductase (NADH) (n-C6:0) | H+ + NADH + trans-Hex-2-enoyl-[acyl-carrier protein] → Hexanoyl-ACP (n-C6:0ACP) + NAD+ | cytosol | 1.3.1.9 | - | -
3OAS80: 3-oxoacyl-[acyl-carrier-protein] synthase (n-C8:0) | H+ + Hexanoyl-ACP (n-C6:0ACP) + Malonyl-[acyl-carrier protein] → 3-Oxooctanoyl-[acyl-carrier protein] + acyl carrier protein + CO2 | cytosol | 2.3.1.41 | M018_RS0107620 and M018_RS0107595 | -
3OAR80: 3-oxoacyl-[acyl-carrier-protein] reductase (n-C8:0) | 3-Oxooctanoyl-[acyl-carrier protein] + H+ + NADPH ⇌ (R)-3-Hydroxyoctanoyl-[acyl-carrier protein] + NADP+ | cytosol | 1.1.1.100 | M018_RS0115620 or M018_RS0102615 or M018_RS0107610 | -
3HAD80: 3-hydroxyacyl-[acyl-carrier-protein] dehydratase (n-C8:0) | (R)-3-Hydroxyoctanoyl-[acyl-carrier protein] → H2O + trans-Oct-2-enoyl-[acyl-carrier protein] | cytosol | 4.2.1.59 | - | -
EAR80x: enoyl-[acyl-carrier-protein] reductase (NADH) (n-C8:0) | H+ + NADH + trans-Oct-2-enoyl-[acyl-carrier protein] → NAD+ + Octanoyl-ACP (n-C8:0ACP) | cytosol | 1.3.1.9 | - | -
3OAS100: 3-oxoacyl-[acyl-carrier-protein] synthase (n-C10:0) | H+ + Malonyl-[acyl-carrier protein] + Octanoyl-ACP (n-C8:0ACP) → 3-Oxodecanoyl-[acyl-carrier protein] + acyl carrier protein + CO2 | cytosol | 2.3.1.41 | M018_RS0107595 and M018_RS0107620 | -
3OAR100: 3-oxoacyl-[acyl-carrier-protein] reductase (n-C10:0) | 3-Oxodecanoyl-[acyl-carrier protein] + H+ + NADPH ⇌ (R)-3-Hydroxydecanoyl-[acyl-carrier protein] + NADP+ | cytosol | 1.1.1.100 | M018_RS0107610 or M018_RS0115620 or M018_RS0102615 | -
3HAD100: 3-hydroxyacyl-[acyl-carrier-protein] dehydratase (n-C10:0) | (R)-3-Hydroxydecanoyl-[acyl-carrier protein] → H2O + trans-Dec-2-enoyl-[acyl-carrier protein] | cytosol | 4.2.1.59 | - | -
EAR100x: enoyl-[acyl-carrier-protein] reductase (NADH) (n-C10:0) | H+ + NADH + trans-Dec-2-enoyl-[acyl-carrier protein] → Decanoyl-ACP (n-C10:0ACP) + NAD+ | cytosol | 1.3.1.9 | - | -
3OAS120: 3-oxoacyl-[acyl-carrier-protein] synthase (n-C12:0) | Decanoyl-ACP (n-C10:0ACP) + H+ + Malonyl-[acyl-carrier protein] → 3-Oxododecanoyl-[acyl-carrier protein] + acyl carrier protein + CO2 | cytosol | 2.3.1.41 | M018_RS0107620 and M018_RS0107595 | -
3OAR120: 3-oxoacyl-[acyl-carrier-protein] reductase (n-C12:0) | 3-Oxododecanoyl-[acyl-carrier protein] + H+ + NADPH ⇌ (R)-3-Hydroxydodecanoyl-[acyl-carrier protein] + NADP+ | cytosol | 1.1.1.100 | M018_RS0107610 or M018_RS0115620 or M018_RS0102615 | -
3HAD120: 3-hydroxyacyl-[acyl-carrier-protein] dehydratase (n-C12:0) | (R)-3-Hydroxydodecanoyl-[acyl-carrier protein] → H2O + trans-Dodec-2-enoyl-[acyl-carrier protein] | cytosol | 4.2.1.59 | - | -
EAR120x: enoyl-[acyl-carrier-protein] reductase (NADH) (n-C12:0) | H+ + NADH + trans-Dodec-2-enoyl-[acyl-carrier protein] → Dodecanoyl-ACP (n-C12:0ACP) + NAD+ | cytosol | 1.3.1.9 | - | -
3OAS140: 3-oxoacyl-[acyl-carrier-protein] synthase (n-C14:0) | Dodecanoyl-ACP (n-C12:0ACP) + H+ + Malonyl-[acyl-carrier protein] → 3-Oxotetradecanoyl-[acyl-carrier protein] + acyl carrier protein + CO2 | cytosol | 2.3.1.41 | M018_RS0107595 and M018_RS0107620 | -
3OAR140: 3-oxoacyl-[acyl-carrier-protein] reductase (n-C14:0) | 3-Oxotetradecanoyl-[acyl-carrier protein] + H+ + NADPH ⇌ (R)-3-Hydroxytetradecanoyl-[acyl-carrier protein] + NADP+ | cytosol | 1.1.1.100 | M018_RS0107610 or M018_RS0115620 or M018_RS0102615 | -
3HAD140: 3-hydroxyacyl-[acyl-carrier-protein] dehydratase (n-C14:0) | (R)-3-Hydroxytetradecanoyl-[acyl-carrier protein] → H2O + trans-Tetradec-2-enoyl-[acyl-carrier protein] | cytosol | 4.2.1.59 | - | -
EAR140x: enoyl-[acyl-carrier-protein] reductase (NADH) (n-C14:0) | H+ + NADH + trans-Tetradec-2-enoyl-[acyl-carrier protein] → Myristoyl-ACP (n-C14:0ACP) + NAD+ | cytosol | 1.3.1.9 | - | -
3OAS160: 3-oxoacyl-[acyl-carrier-protein] synthase (n-C16:0) | H+ + Malonyl-[acyl-carrier protein] + Myristoyl-ACP (n-C14:0ACP) → 3-Oxohexadecanoyl-[acyl-carrier protein] + acyl carrier protein + CO2 | cytosol | 2.3.1.41 | M018_RS0107620 and M018_RS0107595 | -
3OAR160: 3-oxoacyl-[acyl-carrier-protein] reductase (n-C16:0) | 3-Oxohexadecanoyl-[acyl-carrier protein] + H+ + NADPH ⇌ R-3-hydroxypalmitoyl-[acyl-carrier protein] + NADP+ | cytosol | 1.1.1.100 | M018_RS0102615 or M018_RS0115620 or M018_RS0107610 | -
3HAD160: 3-hydroxyacyl-[acyl-carrier-protein] dehydratase (n-C16:0) | R-3-hydroxypalmitoyl-[acyl-carrier protein] → H2O + trans-Hexadec-2-enoyl-[acyl-carrier protein] | cytosol | 4.2.1.59 | - | -
EAR160x: enoyl-[acyl-carrier-protein] reductase (NADH) (n-C16:0) | H+ + NADH + trans-Hexadec-2-enoyl-[acyl-carrier protein] → NAD+ + Palmitoyl-ACP (n-C16:0ACP) | cytosol | 1.3.1.9 | - | -
3OAS180: 3-oxoacyl-[acyl-carrier-protein] synthase (n-C18:0) | H+ + Malonyl-[acyl-carrier protein] + Palmitoyl-ACP (n-C16:0ACP) → 3-Oxooctadecanoyl-[acyl-carrier protein] + acyl carrier protein + CO2 | cytosol | 2.3.1.41 | M018_RS0107595 and M018_RS0107620 | -
3OAR180: 3-oxoacyl-[acyl-carrier-protein] reductase (n-C18:0) | 3-Oxooctadecanoyl-[acyl-carrier protein] + H+ + NADPH ⇌ (R)-3-Hydroxyoctadecanoyl-[acyl-carrier protein] + NADP+ | cytosol | 1.1.1.100 | M018_RS0107610 or M018_RS0115620 or M018_RS0102615 | -
3HAD180: 3-hydroxyacyl-[acyl-carrier-protein] dehydratase (n-C18:0) | (R)-3-Hydroxyoctadecanoyl-[acyl-carrier protein] → H2O + trans-octadec-2-enoyl-[acyl-carrier protein] | cytosol | 4.2.1.59 | - | -
EAR180x: enoyl-[acyl-carrier-protein] reductase (NADH) (n-C18:0) | H+ + NADH + trans-octadec-2-enoyl-[acyl-carrier protein] → NAD+ + Octadecanoyl-ACP (n-C18:0ACP) | cytosol | 1.3.1.9 | - | -

Genes: M018_RS0107610, M018_RS0115620, M018_RS0102615, M018_RS0107595, M018_RS0107620, M018_RS0116900, M018_RS0107085, M018_RS0104105